One subsystem of Luo2022 - iLJ1162-genome-scale metabolic network Shewanella oneidensis MR-1 (matthew169169/aivc), a genome-scale metabolic model of Shewanella oneidensis MR-1: 7 reactions and 5 genes.
The model file names no subsystems; reactions are grouped by the subsystem or pathway that their identifiers have in BiGG, VMH, KEGG or MetaCyc, so a group may be only a fragment of its pathway.

- ATP + D-Ribulose5-phosphate → ADP + H+ + D-Ribulose 1,5-bisphosphate in the cytosol. ATP:D-ribulose-5-phosphate 1-phosphotransferase (EC 2.7.1.19), encoded by G_SO_0878.
- Phosphate + D-fructose-6-phosphate → H2O + Acetylphosphate + D-Erythrose4-phosphate in the cytosol. D fructose 6 phosphate D erythrose 4 phosphate lyase adding phosphate acetyl phosphate forming (EC 4.1.2.22), encoded by G_SO_3542.
- D-Xylulose5-phosphate + D-Erythrose4-phosphate → D-fructose-6-phosphate + Glyceraldehyde3-phosphate in the cytosol. D_Fructose_6_phosphate_D_glyceraldehyde_3_phosphate_glycolaldehyde_transferase_c0 (reversible) (EC 2.2.1.1), encoded by G_SO_0930.
- D-fructose-6-phosphate + Glyceraldehyde3-phosphate → D-Xylulose5-phosphate + D-Erythrose4-phosphate in the cytosol. D Fructose 6 phosphate D glyceraldehyde 3 phosphate glycolaldehyde transferase (EC 2.2.1.1), encoded by G_SO_0930.
- Glycerone-phosphate + D-Erythrose4-phosphate → Sedoheptulose 1,7-bisphosphate in the cytosol. Sedoheptulose_1_7_bisphosphate_D_glyceraldehyde_3_phosphate_lyase_c0 (reversible) (EC 4.1.2.13), encoded by G_SO_0933.
- Sedoheptulose 1,7-bisphosphate → Glycerone-phosphate + D-Erythrose4-phosphate in the cytosol. Sedoheptulose 1,7-bisphosphate D-glyceraldehyde-3-phosphate-lyase (EC 4.1.2.13), encoded by G_SO_0933.
- H2O + Sedoheptulose 1,7-bisphosphate → Phosphate + Sedoheptulose7-phosphate in the cytosol. Sedoheptulose 1,7-bisphosphate 1-phosphohydrolase (EC 3.1.3.37), encoded by G_SO_2071.

Genes: G_SO_3542, G_SO_0930, G_SO_0878, G_SO_0933, G_SO_2071

Subsystem: Carbon fixation in photosynthetic organisms